One subsystem of Lactobacillus plantarum strain 80 (Tjmoutinho/Lactobacillus), a genome-scale metabolic model of Lactiplantibacillus plantarum: 106 reactions and 113 genes.
The model file names no subsystems; reactions are grouped by the subsystem or pathway that their identifiers have in BiGG, VMH, KEGG or MetaCyc, so a group may be only a fragment of its pathway.

- 2 H+ [cytosol] + H2 [cytosol] + Ubiquinone-8 [cytosol] -> 2 H+ [extracellular] + Ubiquinol-8 [cytosol]. hydrogenase (ubiquinone-8: 2 protons) (EC 1.18.99.1), encoded by 1590_._157_._peg_._75.
- H2O [cytosol] + ATP [cytosol] + L-methionine R-oxide [extracellular] -> ADP [cytosol] + Phosphate [cytosol] + H+ [cytosol] + L-methionine R-oxide [cytosol]. L-methionine R-oxide transport via ABC system, encoded by (1590_._157_._peg_._2181 or 1590_._157_._peg_._373 or 1590_._157_._peg_._851) and (1590_._157_._peg_._2182 or 1590_._157_._peg_._375 or 1590_._157_._peg_._852).
- H2O [cytosol] + ATP [cytosol] + Pb [cytosol] -> ADP [cytosol] + Phosphate [cytosol] + H+ [cytosol] + Pb [extracellular]. Lead (Pb+2) ABC transporter, encoded by 1590_._157_._peg_._1142 or 1590_._157_._peg_._2480 or 1590_._157_._peg_._2508.
- Glycine [extracellular] + H+ [extracellular] <-> Glycine [cytosol] + H+ [cytosol]. glycine transport in/out via proton symport (EC 2.A.3.1.-), encoded by 1590_._157_._peg_._1222 or 1590_._157_._peg_._2488 or 1590_._157_._peg_._748.
- H2O [cytosol] + ATP [cytosol] + L-alanylglycine [extracellular] -> ADP [cytosol] + Phosphate [cytosol] + H+ [cytosol] + L-alanylglycine [cytosol]. oligopeptide-transporting ATPase (EC 3.6.3.23, 3.A.1.5.-), encoded by 1590_._157_._peg_._2651 or 1590_._157_._peg_._2653 or 1590_._157_._peg_._2652 or (1590_._157_._peg_._1734 or 1590_._157_._peg_._1986 or 1590_._157_._peg_._1987 or 1590_._157_._peg_._2115 or 1590_._157_._peg_._2136 or 1590_._157_._peg_._2655 or 1590_._157_._peg_._2820).
- H2O [cytosol] + ATP [cytosol] + ala-L-Thr-L [extracellular] -> ADP [cytosol] + Phosphate [cytosol] + H+ [cytosol] + ala-L-Thr-L [cytosol]. Dipeptide transport via ABC system (ala-thr) (EC 3.A.1.5.-), encoded by 1590_._157_._peg_._2651 or 1590_._157_._peg_._2653 or 1590_._157_._peg_._2652 or (1590_._157_._peg_._1734 or 1590_._157_._peg_._1986 or 1590_._157_._peg_._1987 or 1590_._157_._peg_._2115 or 1590_._157_._peg_._2136 or 1590_._157_._peg_._2655 or 1590_._157_._peg_._2820).
- H2O [cytosol] + ATP [cytosol] + ala-L-glu-L [extracellular] -> ADP [cytosol] + Phosphate [cytosol] + H+ [cytosol] + ala-L-glu-L [cytosol]. Dipeptide transport via ABC system (ala-glu) (EC 3.A.1.5.-), encoded by 1590_._157_._peg_._2651 or 1590_._157_._peg_._2653 or 1590_._157_._peg_._2652 or (1590_._157_._peg_._1734 or 1590_._157_._peg_._1986 or 1590_._157_._peg_._1987 or 1590_._157_._peg_._2115 or 1590_._157_._peg_._2136 or 1590_._157_._peg_._2655 or 1590_._157_._peg_._2820).
- Phosphoenolpyruvate [cytosol] + Salicin [extracellular] <-> Pyruvate [cytosol] + Salicin-6P [cytosol]. salicin transport via PEP:Pyr PTS, encoded by (1590_._157_._peg_._282 or 1590_._157_._peg_._3136 or 1590_._157_._peg_._3140) and (1590_._157_._peg_._282 or 1590_._157_._peg_._3136 or 1590_._157_._peg_._3140) and (1590_._157_._peg_._282 or 1590_._157_._peg_._3136 or 1590_._157_._peg_._3140 or 1590_._157_._peg_._3257) and 1590_._157_._peg_._2645.
- Phosphoenolpyruvate [cytosol] + GLUM [extracellular] <-> Pyruvate [cytosol] + D-Glucosamine phosphate [cytosol]. D-glucosamine transport via PEP:Pyr PTS, encoded by 1590_._157_._peg_._2645.
- Phosphoenolpyruvate [cytosol] + D-Fructose [extracellular] <-> Pyruvate [cytosol] + D-fructose-1-phosphate [cytosol]. D-fructose transport via PEP:Pyr PTS, encoded by (1590_._157_._peg_._3047 or 1590_._157_._peg_._938) and (1590_._157_._peg_._3047 or 1590_._157_._peg_._938) and (1590_._157_._peg_._3047 or 1590_._157_._peg_._938) and 1590_._157_._peg_._2645.
- Phosphoenolpyruvate [cytosol] + D-Mannitol [extracellular] <-> Pyruvate [cytosol] + D-mannitol-1-phosphate [cytosol]. mannitol transport via PEP:Pyr PTS, encoded by 1590_._157_._peg_._1958 and 1590_._157_._peg_._1960 and 1590_._157_._peg_._1960 and 1590_._157_._peg_._2645.
- Phosphoenolpyruvate [cytosol] + Maltose [extracellular] <-> Pyruvate [cytosol] + maltose-6-phosphate [cytosol]. maltose transport via PEP:Pyr PTS, encoded by 1590_._157_._peg_._2645.
- Phosphoenolpyruvate [cytosol] + Sucrose [extracellular] <-> Pyruvate [cytosol] + 6-Phosphosucrose [cytosol]. sucrose transport via PEP:Pyr PTS, encoded by (1590_._157_._peg_._1854 or 1590_._157_._peg_._2001) and (1590_._157_._peg_._1854 or 1590_._157_._peg_._2001) and 1590_._157_._peg_._2645.
- Phosphoenolpyruvate [cytosol] + Dulcose [extracellular] <-> Pyruvate [cytosol] + Galactitol 1-phosphate [cytosol]. Galactitol transport via PEP:Pyr PTS, encoded by 1590_._157_._peg_._2645 and 1590_._157_._peg_._2953 and 1590_._157_._peg_._2954.
- Phosphoenolpyruvate [cytosol] + N-Acetyl-D-glucosamine [extracellular] <-> Pyruvate [cytosol] + N-Acetyl-D-glucosamine 6-phosphate [cytosol]. N-Acetyl-D-glucosamine transport via PEP:Pyr PTS, encoded by (1590_._157_._peg_._1065 or 1590_._157_._peg_._2738) and (1590_._157_._peg_._1065 or 1590_._157_._peg_._2738) and 1590_._157_._peg_._2645.
- Phosphoenolpyruvate [cytosol] + Ursin [extracellular] <-> Pyruvate [cytosol] + Arbutin-6P [cytosol]. arbutin transport via PEP:Pyr PTS, encoded by (1590_._157_._peg_._282 or 1590_._157_._peg_._3136 or 1590_._157_._peg_._3140) and (1590_._157_._peg_._282 or 1590_._157_._peg_._3136 or 1590_._157_._peg_._3140) and (1590_._157_._peg_._282 or 1590_._157_._peg_._3136 or 1590_._157_._peg_._3140 or 1590_._157_._peg_._3257) and 1590_._157_._peg_._2645.
- Phosphoenolpyruvate [cytosol] + Sorbitol [extracellular] <-> Pyruvate [cytosol] + Sorbitol 6-phosphate [cytosol]. D-sorbitol transport via PEP:Pyr PTS, encoded by 1590_._157_._peg_._2645.
- Phosphoenolpyruvate [cytosol] + D-Mannose [extracellular] <-> Pyruvate [cytosol] + D-mannose-6-phosphate [cytosol]. D-mannose transport via PEP:Pyr PTS, encoded by (1590_._157_._peg_._2421 or 1590_._157_._peg_._2534) or ((1590_._157_._peg_._2532 or 1590_._157_._peg_._2537 or 1590_._157_._peg_._2538) and (1590_._157_._peg_._2532 or 1590_._157_._peg_._2537 or 1590_._157_._peg_._2538) and 1590_._157_._peg_._2533 and 1590_._157_._peg_._2645).
- D-Glucose [extracellular] + Phosphoenolpyruvate [cytosol] <-> Pyruvate [cytosol] + D-glucose-6-phosphate [cytosol]. D-glucose transport via PEP:Pyr PTS, encoded by 1590_._157_._peg_._2645.
- Phosphoenolpyruvate [cytosol] + TRHL [extracellular] <-> Pyruvate [cytosol] + Trehalose 6-phosphate [cytosol]. trehalose transport via PEP:Pyr PTS, encoded by (1590_._157_._peg_._1872 or 1590_._157_._peg_._2988 or 1590_._157_._peg_._2989) and (1590_._157_._peg_._1872 or 1590_._157_._peg_._2988 or 1590_._157_._peg_._2989) and 1590_._157_._peg_._2645.
- Phosphoenolpyruvate [cytosol] + CELB [extracellular] <-> Pyruvate [cytosol] + cellobiose 6-phoshate [cytosol]. cellobiose transport via PEP:Pyr PTS, encoded by ((1590_._157_._peg_._1102 or 1590_._157_._peg_._1605 or 1590_._157_._peg_._2971 or 1590_._157_._peg_._3190 or 1590_._157_._peg_._320 or 1590_._157_._peg_._3256 or 1590_._157_._peg_._461 or 1590_._157_._peg_._464 or 1590_._157_._peg_._51) and (1590_._157_._peg_._3258 or 1590_._157_._peg_._580)) or (1590_._157_._peg_._1101 or 1590_._157_._peg_._3257 or 1590_._157_._peg_._579).
- H2O [cytosol] + ATP [cytosol] + Cd2+ [cytosol] -> ADP [cytosol] + Phosphate [cytosol] + H+ [cytosol] + Cd2+ [extracellular]. Cadmium-translocating P-type ATPase (EC 3.6.3.3, 3.6.3.46, 3.A.3.-.-), encoded by 1590_._157_._peg_._1142 or 1590_._157_._peg_._2480 or 1590_._157_._peg_._2508.
- H2O [cytosol] + ATP [cytosol] + Glycerol-3-phosphate [extracellular] -> ADP [cytosol] + Phosphate [cytosol] + H+ [cytosol] + Glycerol-3-phosphate [cytosol]. ATP phosphohydrolase (glycerol-3-phosphate-importing) (EC 3.6.3.20, 7.6.2.j), encoded by 1590_._157_._peg_._2040 or 1590_._157_._peg_._2039.
- H2O [cytosol] -> H2O [extracellular]. H2Ot5, no gene assigned.
- L-Glutamate [extracellular] + Na+ [extracellular] <-> L-Glutamate [cytosol] + Na+ [cytosol]. Na+/glutamate symport, encoded by 1590_._157_._peg_._2560.
- H+ [extracellular] + L-Arabinose [extracellular] <-> H+ [cytosol] + L-Arabinose [cytosol]. L-arabinose transport via proton symport, encoded by 1590_._157_._peg_._2944.
- H2O [cytosol] + ATP [cytosol] + Cys-Gly [extracellular] -> ADP [cytosol] + Phosphate [cytosol] + H+ [cytosol] + Cys-Gly [cytosol]. oligopeptide-transporting ATPase (EC 3.6.3.23, 3.A.1.5.-), encoded by 1590_._157_._peg_._2651 or 1590_._157_._peg_._2653 or 1590_._157_._peg_._2652 or (1590_._157_._peg_._1734 or 1590_._157_._peg_._1986 or 1590_._157_._peg_._1987 or 1590_._157_._peg_._2115 or 1590_._157_._peg_._2136 or 1590_._157_._peg_._2655 or 1590_._157_._peg_._2820).
- H+ [extracellular] + GLCN [extracellular] <-> H+ [cytosol] + GLCN [cytosol]. D-gluconate transport via proton symport, reversible, encoded by 1590_._157_._peg_._2666.
- NH3 [extracellular] <-> NH3 [cytosol]. Ammonia transport via diffusion, encoded by 1590_._157_._peg_._386.
- H2O [cytosol] + ATP [cytosol] + Fe2+ [extracellular] -> ADP [cytosol] + Phosphate [cytosol] + H+ [cytosol] + Fe2+ [cytosol]. iron (II) transport via ABC system, encoded by 1590_._157_._peg_._1379.
- H2O [cytosol] + ATP [cytosol] + Gly-Met [extracellular] -> ADP [cytosol] + Phosphate [cytosol] + H+ [cytosol] + Gly-Met [cytosol]. oligopeptide-transporting ATPase (EC 3.6.3.23, 3.A.1.5.-), encoded by 1590_._157_._peg_._2651 or 1590_._157_._peg_._2653 or 1590_._157_._peg_._2652 or (1590_._157_._peg_._1734 or 1590_._157_._peg_._1986 or 1590_._157_._peg_._1987 or 1590_._157_._peg_._2115 or 1590_._157_._peg_._2136 or 1590_._157_._peg_._2655 or 1590_._157_._peg_._2820).
- H2O [cytosol] + ATP [cytosol] + Phosphate [extracellular] <-> ADP [cytosol] + 2 Phosphate [cytosol] + H+ [cytosol]. phosphate-transporting ATPase (EC 3.6.3.27, 3.A.1.7.-, 7.3.2.1), encoded by (1590_._157_._peg_._2746 or 1590_._157_._peg_._2757) and (1590_._157_._peg_._2760 or 1590_._157_._peg_._2761) and 1590_._157_._peg_._2758 and 1590_._157_._peg_._2759.
- H2O [cytosol] + ATP [cytosol] + L-Methionine [extracellular] -> ADP [cytosol] + Phosphate [cytosol] + L-Methionine [cytosol] + H+ [cytosol]. nonpolar-amino-acid-transporting ATPase (EC 3.6.3.22), encoded by (1590_._157_._peg_._2181 or 1590_._157_._peg_._373 or 1590_._157_._peg_._851) and (1590_._157_._peg_._2182 or 1590_._157_._peg_._375 or 1590_._157_._peg_._852).
- 0.5 O2 [cytosol] + 2.5 H+ [cytosol] + Ubiquinol-8 [cytosol] -> H2O [cytosol] + 2.5 H+ [extracellular] + Ubiquinone-8 [cytosol]. cytochrome oxidase bo3 (ubiquinol-8: 2.5 protons), encoded by 1590_._157_._peg_._74 and 1590_._157_._peg_._75.
- H2O [cytosol] + ATP [cytosol] + Choline sulfate [extracellular] -> ADP [cytosol] + Phosphate [cytosol] + H+ [cytosol] + Choline sulfate [cytosol]. Choline ABC transport, encoded by 1590_._157_._peg_._1432.
- H2O [cytosol] + ATP [cytosol] + Zn2+ [extracellular] -> ADP [cytosol] + Phosphate [cytosol] + Zn2+ [cytosol] + H+ [cytosol]. zinc transport via ABC system (EC 3.A.1.15.-, 7.2.2.s), encoded by 1590_._157_._peg_._487.
- H2O [cytosol] + ATP [cytosol] + Choline [extracellular] -> ADP [cytosol] + Phosphate [cytosol] + H+ [cytosol] + Choline [cytosol]. choline transport via ABC system, encoded by 1590_._157_._peg_._1432.
- H2O [cytosol] + ATP [cytosol] + ala-L-asp-L [extracellular] -> ADP [cytosol] + Phosphate [cytosol] + H+ [cytosol] + ala-L-asp-L [cytosol]. oligopeptide-transporting ATPase (EC 3.6.3.23, 3.A.1.5.-), encoded by 1590_._157_._peg_._2651 or 1590_._157_._peg_._2653 or 1590_._157_._peg_._2652 or (1590_._157_._peg_._1734 or 1590_._157_._peg_._1986 or 1590_._157_._peg_._1987 or 1590_._157_._peg_._2115 or 1590_._157_._peg_._2136 or 1590_._157_._peg_._2655 or 1590_._157_._peg_._2820).
- H2O [cytosol] + ATP [cytosol] + Gly-Phe [extracellular] -> ADP [cytosol] + Phosphate [cytosol] + H+ [cytosol] + Gly-Phe [cytosol]. Gly-Phe ABC transporters (EC 3.A.1.5.-), encoded by 1590_._157_._peg_._2651 or 1590_._157_._peg_._2653 or 1590_._157_._peg_._2652 or (1590_._157_._peg_._1734 or 1590_._157_._peg_._1986 or 1590_._157_._peg_._1987 or 1590_._157_._peg_._2115 or 1590_._157_._peg_._2136 or 1590_._157_._peg_._2655 or 1590_._157_._peg_._2820).
- H+ [extracellular] + D-Serine [extracellular] <-> H+ [cytosol] + D-Serine [cytosol]. D-serine transport via proton symport (EC 2.A.3.1.-), encoded by 1590_._157_._peg_._1222 or 1590_._157_._peg_._2488 or 1590_._157_._peg_._748.
- L-Serine [extracellular] + H+ [extracellular] <-> L-Serine [cytosol] + H+ [cytosol]. SERt2 (EC 2.A.42.-.-), encoded by (1590_._157_._peg_._1222 or 1590_._157_._peg_._2488 or 1590_._157_._peg_._748) or 1590_._157_._peg_._507.
- H+ [extracellular] + Xylose [extracellular] <-> H+ [cytosol] + Xylose [cytosol]. D-xylose transport in via proton symport, encoded by 1590_._157_._peg_._2944 or (1590_._157_._peg_._202 or 1590_._157_._peg_._364).
- H2O [cytosol] + ATP [cytosol] + Ferrichrome [extracellular] -> ADP [cytosol] + Phosphate [cytosol] + H+ [cytosol] + Ferrichrome [cytosol]. ferrichrome transport via ABC system, encoded by 1590_._157_._peg_._3235.
- H2O [cytosol] + ATP [cytosol] + D-Methionine [extracellular] -> ADP [cytosol] + Phosphate [cytosol] + H+ [cytosol] + D-Methionine [cytosol]. D-methionine transport via ABC system (EC 7.4.2.j), encoded by (1590_._157_._peg_._2181 or 1590_._157_._peg_._373 or 1590_._157_._peg_._851) and (1590_._157_._peg_._2182 or 1590_._157_._peg_._375 or 1590_._157_._peg_._852).
- H2O [cytosol] + ATP [cytosol] + Butyro-betaine [extracellular] -> ADP [cytosol] + Phosphate [cytosol] + H+ [cytosol] + Butyro-betaine [cytosol]. Butyro-betaine ABC transport, encoded by 1590_._157_._peg_._403 and 1590_._157_._peg_._403 and 1590_._157_._peg_._404.
- H2O [cytosol] + ATP [cytosol] + Gly-Cys [extracellular] -> ADP [cytosol] + Phosphate [cytosol] + H+ [cytosol] + Gly-Cys [cytosol]. Gly-Cys ABC transporters (EC 3.A.1.5.-), encoded by 1590_._157_._peg_._2651 or 1590_._157_._peg_._2653 or 1590_._157_._peg_._2652 or (1590_._157_._peg_._1734 or 1590_._157_._peg_._1986 or 1590_._157_._peg_._1987 or 1590_._157_._peg_._2115 or 1590_._157_._peg_._2136 or 1590_._157_._peg_._2655 or 1590_._157_._peg_._2820).
- H+ [extracellular] + XAN [extracellular] <-> H+ [cytosol] + XAN [cytosol]. Xanthine ion-coupled transport (EC 2.A.40.-.-), encoded by 1590_._157_._peg_._644.
- H2O [cytosol] + ATP [cytosol] + Gly-Gln [extracellular] -> ADP [cytosol] + Phosphate [cytosol] + H+ [cytosol] + Gly-Gln [cytosol]. oligopeptide-transporting ATPase (EC 3.6.3.23, 3.A.1.5.-), encoded by 1590_._157_._peg_._2651 or 1590_._157_._peg_._2653 or 1590_._157_._peg_._2652 or (1590_._157_._peg_._1734 or 1590_._157_._peg_._1986 or 1590_._157_._peg_._1987 or 1590_._157_._peg_._2115 or 1590_._157_._peg_._2136 or 1590_._157_._peg_._2655 or 1590_._157_._peg_._2820).
- H+ [extracellular] + Allantoin [extracellular] <-> H+ [cytosol] + Allantoin [cytosol]. allantoin transport in via proton symport, encoded by 1590_._157_._peg_._3005.
- H+ [extracellular] + Riboflavin [extracellular] <-> H+ [cytosol] + Riboflavin [cytosol]. riboflavin transport in via proton symport, encoded by 1590_._157_._peg_._1287.
- H+ [extracellular] + D-Alanine [extracellular] <-> H+ [cytosol] + D-Alanine [cytosol]. D-alanine transport via proton symport (EC 2.A.3.1.-), encoded by (1590_._157_._peg_._1222 or 1590_._157_._peg_._2488 or 1590_._157_._peg_._748) or (1590_._157_._peg_._1222 or 1590_._157_._peg_._2488 or 1590_._157_._peg_._748).
- H+ [extracellular] + Galactose [extracellular] <-> H+ [cytosol] + Galactose [cytosol]. D-galactose transport in via proton symport, encoded by 1590_._157_._peg_._2944.
- H+ [extracellular] + Cytosine [extracellular] <-> H+ [cytosol] + Cytosine [cytosol]. cytosine transport in via proton symport, encoded by 1590_._157_._peg_._3005.
- L-Malate [extracellular] + Na+ [extracellular] <-> L-Malate [cytosol] + Na+ [cytosol]. Na+/malate symporter, encoded by 1590_._157_._peg_._100 or 1590_._157_._peg_._2936.
- H+ [extracellular] + L-Malate [extracellular] <-> H+ [cytosol] + L-Malate [cytosol]. Maltose permease MAL31 (EC 2.A.56.-.-), encoded by 1590_._157_._peg_._100 or 1590_._157_._peg_._2936.
- H+ [extracellular] + Thiamin [extracellular] <-> H+ [cytosol] + Thiamin [cytosol]. Thiamine transporter, encoded by 1590_._157_._peg_._3005.
- H+ [extracellular] + L-Lactate [extracellular] <-> H+ [cytosol] + L-Lactate [cytosol]. L-lactate reversible transport via proton symport, encoded by 1590_._157_._peg_._1225.
- L-Lysine [extracellular] + H+ [extracellular] <-> L-Lysine [cytosol] + H+ [cytosol]. L-lysine reversible transport via proton symport, encoded by 1590_._157_._peg_._177.
- H2O [cytosol] + ATP [cytosol] + BET [extracellular] -> ADP [cytosol] + Phosphate [cytosol] + H+ [cytosol] + BET [cytosol]. Glycine betaine transport via ABC system (EC 3.A.1.12.-), encoded by (1590_._157_._peg_._403 and 1590_._157_._peg_._403 and 1590_._157_._peg_._404) or 1590_._157_._peg_._404.
- H2O [cytosol] + ATP [cytosol] + Gly-Tyr [extracellular] -> ADP [cytosol] + Phosphate [cytosol] + H+ [cytosol] + Gly-Tyr [cytosol]. Gly-Try ABC transporters (EC 3.A.1.5.-), encoded by 1590_._157_._peg_._2651 or 1590_._157_._peg_._2653 or 1590_._157_._peg_._2652 or (1590_._157_._peg_._1734 or 1590_._157_._peg_._1986 or 1590_._157_._peg_._1987 or 1590_._157_._peg_._2115 or 1590_._157_._peg_._2136 or 1590_._157_._peg_._2655 or 1590_._157_._peg_._2820).
- H2O [cytosol] + ATP [cytosol] + fe3 [extracellular] -> ADP [cytosol] + Phosphate [cytosol] + H+ [cytosol] + fe3 [cytosol]. ATP phosphohydrolase (ferric-ion-transporting) (EC 3.6.3.30, 7.2.2.e), no gene assigned.
- H+ [cytosol] + Na+ [extracellular] <-> H+ [extracellular] + Na+ [cytosol]. Proton sodium antiport, encoded by (1590_._157_._peg_._2568 or 1590_._157_._peg_._2782 or 1590_._157_._peg_._430) or (1590_._157_._peg_._1762 or 1590_._157_._peg_._266 or 1590_._157_._peg_._675 or 1590_._157_._peg_._726) or (1590_._157_._peg_._1762 or 1590_._157_._peg_._266 or 1590_._157_._peg_._675 or 1590_._157_._peg_._726).
- Mn2+ [extracellular] + H+ [extracellular] -> Mn2+ [cytosol] + H+ [cytosol]. manganese transport in via proton symport (EC 2.A.55.-.-), encoded by 1590_._157_._peg_._1087 or 1590_._157_._peg_._2995 or 1590_._157_._peg_._3033 or 1590_._157_._peg_._3208.
- Co2+ [cytosol] <-> Co2+ [extracellular]. cobalt transport in/out via permease (no H+), encoded by 1590_._157_._peg_._1035.
- H2O [cytosol] + ATP [cytosol] + ARSENOBETAINE [extracellular] -> ADP [cytosol] + Phosphate [cytosol] + H+ [cytosol] + ARSENOBETAINE [cytosol]. arsenobetaine transport in via ABC system, encoded by 1590_._157_._peg_._403 and 1590_._157_._peg_._403 and 1590_._157_._peg_._404.
- H2O [cytosol] + ATP [cytosol] + L-Methionine S-oxide [extracellular] -> ADP [cytosol] + Phosphate [cytosol] + H+ [cytosol] + L-Methionine S-oxide [cytosol]. L-methionine S-oxide transport via ABC system, encoded by (1590_._157_._peg_._2181 or 1590_._157_._peg_._373 or 1590_._157_._peg_._851) and (1590_._157_._peg_._2182 or 1590_._157_._peg_._375 or 1590_._157_._peg_._852).
- 2-Oxoglutarate [extracellular] + H+ [extracellular] <-> 2-Oxoglutarate [cytosol] + H+ [cytosol]. Transport of a-ketoglutarate, extracellular (EC 2.A.1.6.-), encoded by 1590_._157_._peg_._100 or 1590_._157_._peg_._2936.
- H2O [cytosol] + ATP [cytosol] + Hg2+ [cytosol] -> ADP [cytosol] + Phosphate [cytosol] + H+ [cytosol] + Hg2+ [extracellular]. Mercury (Hg+2) ABC transporter, encoded by 1590_._157_._peg_._1142 or 1590_._157_._peg_._2480 or 1590_._157_._peg_._2508.
- H2O [cytosol] + ATP [cytosol] + Ala-Leu [extracellular] -> ADP [cytosol] + Phosphate [cytosol] + H+ [cytosol] + Ala-Leu [cytosol]. oligopeptide-transporting ATPase (EC 3.6.3.23, 3.A.1.5.-), encoded by 1590_._157_._peg_._2651 or 1590_._157_._peg_._2653 or 1590_._157_._peg_._2652 or (1590_._157_._peg_._1734 or 1590_._157_._peg_._1986 or 1590_._157_._peg_._1987 or 1590_._157_._peg_._2115 or 1590_._157_._peg_._2136 or 1590_._157_._peg_._2655 or 1590_._157_._peg_._2820).
- H2O [cytosol] + ATP [cytosol] + gly-asp-L [extracellular] -> ADP [cytosol] + Phosphate [cytosol] + H+ [cytosol] + gly-asp-L [cytosol]. oligopeptide-transporting ATPase (EC 3.6.3.23), encoded by 1590_._157_._peg_._2651 or 1590_._157_._peg_._2653 or 1590_._157_._peg_._2652 or (1590_._157_._peg_._1734 or 1590_._157_._peg_._1986 or 1590_._157_._peg_._1987 or 1590_._157_._peg_._2115 or 1590_._157_._peg_._2136 or 1590_._157_._peg_._2655 or 1590_._157_._peg_._2820).
- Succinate [cytosol] + Citrate [extracellular] <-> Succinate [extracellular] + Citrate [cytosol]. Citrate transport via succinate antiport, encoded by 1590_._157_._peg_._111.
- 0.5 O2 [cytosol] + 2 H+ [cytosol] + Menaquinol 8 [cytosol] -> H2O [cytosol] + 2 H+ [extracellular] + Menaquinone 8 [cytosol]. cytochrome oxidase bd (menaquinol-8: 2 protons), encoded by 1590_._157_._peg_._75 or 1590_._157_._peg_._74.
- H+ [extracellular] + HYXN [extracellular] <-> H+ [cytosol] + HYXN [cytosol]. Hypoxanthine ion-coupled transport, encoded by 1590_._157_._peg_._1791 or 1590_._157_._peg_._642.
- H2O [cytosol] + ATP [cytosol] + crotonobetaine [extracellular] -> ADP [cytosol] + Phosphate [cytosol] + H+ [cytosol] + crotonobetaine [cytosol]. Crotono-betaine ABC transport, encoded by 1590_._157_._peg_._403 and 1590_._157_._peg_._403 and 1590_._157_._peg_._404.
- H2O [cytosol] + ATP [cytosol] + gly-pro-L [extracellular] -> ADP [cytosol] + Phosphate [cytosol] + H+ [cytosol] + gly-pro-L [cytosol]. Dipeptide transport via ABC system (gly-pro-L) (EC 3.A.1.5.-), encoded by 1590_._157_._peg_._2651 or 1590_._157_._peg_._2653 or 1590_._157_._peg_._2652 or (1590_._157_._peg_._1734 or 1590_._157_._peg_._1986 or 1590_._157_._peg_._1987 or 1590_._157_._peg_._2115 or 1590_._157_._peg_._2136 or 1590_._157_._peg_._2655 or 1590_._157_._peg_._2820).
- H2O [cytosol] + ATP [cytosol] + Gly-Leu [extracellular] -> ADP [cytosol] + Phosphate [cytosol] + H+ [cytosol] + Gly-Leu [cytosol]. Gly-Leu ABC transporters (EC 3.A.1.5.-), encoded by 1590_._157_._peg_._2651 or 1590_._157_._peg_._2653 or 1590_._157_._peg_._2652 or (1590_._157_._peg_._1734 or 1590_._157_._peg_._1986 or 1590_._157_._peg_._1987 or 1590_._157_._peg_._2115 or 1590_._157_._peg_._2136 or 1590_._157_._peg_._2655 or 1590_._157_._peg_._2820).
- H2O [cytosol] + ATP [cytosol] + BIOT [extracellular] -> ADP [cytosol] + Phosphate [cytosol] + H+ [cytosol] + BIOT [cytosol]. Biotin ABC transporter, encoded by 1590_._157_._peg_._369.
- H2O [cytosol] + ATP [cytosol] + Mn2+ [extracellular] -> ADP [cytosol] + Phosphate [cytosol] + Mn2+ [cytosol] + H+ [cytosol]. ABC-type manganese permease complex (EC 3.6.3.35, 3.A.1.15.-, 7.2.2.c), encoded by 1590_._157_._peg_._103 and 1590_._157_._peg_._104 and 1590_._157_._peg_._105.
- O2 [extracellular] <-> O2 [cytosol]. O2 transport via diffusion, no gene assigned.
- H2O [cytosol] + ATP [cytosol] + gly-glu-L [extracellular] -> ADP [cytosol] + Phosphate [cytosol] + H+ [cytosol] + gly-glu-L [cytosol]. Dipeptide transport via ABC system (gly-glu), encoded by 1590_._157_._peg_._2651 or 1590_._157_._peg_._2653 or 1590_._157_._peg_._2652 or (1590_._157_._peg_._1734 or 1590_._157_._peg_._1986 or 1590_._157_._peg_._1987 or 1590_._157_._peg_._2115 or 1590_._157_._peg_._2136 or 1590_._157_._peg_._2655 or 1590_._157_._peg_._2820).
- H2O [cytosol] + ATP [cytosol] + Ala-Gln [extracellular] -> ADP [cytosol] + Phosphate [cytosol] + H+ [cytosol] + Ala-Gln [cytosol]. oligopeptide-transporting ATPase (EC 3.6.3.23, 3.A.1.5.-), encoded by 1590_._157_._peg_._2651 or 1590_._157_._peg_._2653 or 1590_._157_._peg_._2652 or (1590_._157_._peg_._1734 or 1590_._157_._peg_._1986 or 1590_._157_._peg_._1987 or 1590_._157_._peg_._2115 or 1590_._157_._peg_._2136 or 1590_._157_._peg_._2655 or 1590_._157_._peg_._2820).
- H+ [extracellular] + Uracil [extracellular] <-> H+ [cytosol] + Uracil [cytosol]. Uracil permease (EC 2.A.40.-.-), encoded by 1590_._157_._peg_._3005 or 1590_._157_._peg_._870.
- H2O [cytosol] + ATP [cytosol] + L-Glutamine [extracellular] -> ADP [cytosol] + Phosphate [cytosol] + L-Glutamine [cytosol] + H+ [cytosol]. ATP phosphohydrolase (polar-amino-acid-importing) (EC 3.6.3.21, 7.4.2.1), encoded by 1590_._157_._peg_._288.
- H2O [cytosol] + ATP [cytosol] + met-L-ala-L [extracellular] -> ADP [cytosol] + Phosphate [cytosol] + H+ [cytosol] + met-L-ala-L [cytosol]. Dipeptide transport via ABC system (met-ala) (EC 3.A.1.5.-), encoded by 1590_._157_._peg_._2651 or 1590_._157_._peg_._2653 or 1590_._157_._peg_._2652 or (1590_._157_._peg_._1734 or 1590_._157_._peg_._1986 or 1590_._157_._peg_._1987 or 1590_._157_._peg_._2115 or 1590_._157_._peg_._2136 or 1590_._157_._peg_._2655 or 1590_._157_._peg_._2820).
- H2O [cytosol] + ATP [cytosol] + gly-asn-L [extracellular] -> ADP [cytosol] + Phosphate [cytosol] + H+ [cytosol] + gly-asn-L [cytosol]. Dipeptide transport via ABC system (gly-asn) (EC 3.A.1.5.-), encoded by 1590_._157_._peg_._2651 or 1590_._157_._peg_._2653 or 1590_._157_._peg_._2652 or (1590_._157_._peg_._1734 or 1590_._157_._peg_._1986 or 1590_._157_._peg_._1987 or 1590_._157_._peg_._2115 or 1590_._157_._peg_._2136 or 1590_._157_._peg_._2655 or 1590_._157_._peg_._2820).
- K+ [extracellular] <-> K+ [cytosol]. Potassium uptake (EC 1.A.1.-.-), encoded by 1590_._157_._peg_._767.
- H2O [cytosol] + ATP [cytosol] + Ala-His [extracellular] -> ADP [cytosol] + Phosphate [cytosol] + H+ [cytosol] + Ala-His [cytosol]. oligopeptide-transporting ATPase (EC 3.6.3.23, 3.A.1.5.-), encoded by 1590_._157_._peg_._2651 or 1590_._157_._peg_._2653 or 1590_._157_._peg_._2652 or (1590_._157_._peg_._1734 or 1590_._157_._peg_._1986 or 1590_._157_._peg_._1987 or 1590_._157_._peg_._2115 or 1590_._157_._peg_._2136 or 1590_._157_._peg_._2655 or 1590_._157_._peg_._2820).
- H2O [cytosol] + ATP [cytosol] + Thiamin [extracellular] -> ADP [cytosol] + Phosphate [cytosol] + H+ [cytosol] + Thiamin [cytosol]. thiamine transport via ABC system (EC 7.6.2.p), encoded by 1590_._157_._peg_._1971 and 1590_._157_._peg_._1972.
- CO2 [extracellular] <-> CO2 [cytosol]. CO2 transporter via diffusion, no gene assigned.
- H+ [extracellular] + ocdca [extracellular] -> H+ [cytosol] + ocdca [cytosol]. Octadecanoate transport via proton symport, no gene assigned.
- Ca2+ [extracellular] + H+ [cytosol] -> Ca2+ [cytosol] + H+ [extracellular]. calcium transport in/out via proton antiporter (EC 2.A.19.-.-), no gene assigned.
- Lanosterol [extracellular] -> Lanosterol [cytosol]. ATP-dependent permease AUS1, no gene assigned.
- H+ [extracellular] + L-Isoleucine [extracellular] -> H+ [cytosol] + L-Isoleucine [cytosol]. Branched chain amino acid:H+ symporter (Isoleucine), no gene assigned.
- H+ [extracellular] + Folate [extracellular] -> H+ [cytosol] + Folate [cytosol]. folate transport via proton simport, no gene assigned.
- Cl- [extracellular] -> Cl- [cytosol]. chlorideion transport out via diffusion, no gene assigned.
- Menaquinone 7 [extracellular] -> Menaquinone 7 [cytosol]. Menaquinone transport, no gene assigned.
- Nicotinamide ribonucleotide [extracellular] -> Nicotinamide ribonucleotide [cytosol]. NMN permease, no gene assigned.
- Sulfate [extracellular] + H+ [extracellular] -> Sulfate [cytosol] + H+ [cytosol]. sulfate transport in via proton symport (EC 2.A.53.-.-), no gene assigned.
- H2O [cytosol] + ATP [cytosol] + Heme [extracellular] -> ADP [cytosol] + Phosphate [cytosol] + Heme [cytosol] + H+ [cytosol]. Heme transport via ABC system, no gene assigned.
- PAN [extracellular] + Na+ [extracellular] -> PAN [cytosol] + Na+ [cytosol]. Pantothenate sodium symporter, no gene assigned.
- H2O [cytosol] + ATP [cytosol] + Spermidine [extracellular] -> ADP [cytosol] + Phosphate [cytosol] + H+ [cytosol] + Spermidine [cytosol]. spermidine transport via ABC system (EC 3.6.3.31), no gene assigned.
- H+ [extracellular] + L-Valine [extracellular] -> H+ [cytosol] + L-Valine [cytosol]. L-valine transport in via proton symport, no gene assigned.
- H2O [cytosol] + ATP [cytosol] + Cu2+ [extracellular] -> ADP [cytosol] + Phosphate [cytosol] + Cu2+ [cytosol] + H+ [cytosol]. Copper transport via ABC system, encoded by 1590_._157_._peg_._1142 or 1590_._157_._peg_._2480 or 1590_._157_._peg_._2508.
- H2O [cytosol] + ATP [cytosol] + Cu2+ [cytosol] -> ADP [cytosol] + Phosphate [cytosol] + Cu2+ [extracellular] + H+ [cytosol]. Copper-transporting ATPase (EC 3.6.3.-, 3.6.3.4, 3.A.3.-.-), encoded by 1590_._157_._peg_._1142 or 1590_._157_._peg_._2480 or 1590_._157_._peg_._2508.
- H2O [cytosol] + ATP [cytosol] + Mg [extracellular] -> ADP [cytosol] + Phosphate [cytosol] + H+ [cytosol] + Mg [cytosol]. Mg2+-importing ATPase (EC 3.6.3.2, 7.2.2.m), no gene assigned.
- Mg [cytosol] <-> Mg [extracellular]. magnesium transport in/out via permease (no H+) (EC 1.A.35.-.-), encoded by 1590_._157_._peg_._1035.

Subsystem: Transport